1427374.3 (emmamglass/PATHGENN): Glycerolipid metabolism
Organism: Streptococcus agalactiae CNCTC 10/84
9 reactions and 13 genes.
The model file names no subsystems; reactions are grouped by the subsystem or pathway that their identifiers have in BiGG, VMH, KEGG or MetaCyc, so a group may be only a fragment of its pathway.
The model names genes by KEGG entries, such as sagn:W903_0555. These are probably homologs, not this organism's own genes.

1. Digalactosyl-diacylglycerol galactohydrolase, EC 3.2.1.22
   2,3-Di-O-acyl-1-O-(6-O-alpha-D-galactosyl-beta-D-galactosyl)-D- glycerol + H2O ⇌ MGDG + alpha-D-Galactose  (cytosol)
   Genes: sagn:W903_0555

2. Phosphatidylglycerol:Membrane-Derived-Oligosaccharide-D-Glucose Glycerophosphotransferase, EC 2.7.8.20
   Diglucosyl-diacylglycerol + Phosphatidylglycerol ⇌ Glycerophosphoglycoglycerolipid + 1,2-Diacyl-sn-glycerol  (cytosol)
   Genes: sak:SAK_1414

3. ATP:1,2-diacylglycerol 3-phosphotransferase, EC 2.7.1.107
   1,2-Diacyl-sn-glycerol + ATP ⇌ 1,2-diacyl-sn-glycerol 3-phosphate + ADP + H+  (cytosol)
   Genes: sag:SAG1320 or san:gbs0869 or vcp:H9L18_02920 or apr:Apre_0330

4. Acyl-Coa:1,2-Diacyl-Sn-Glycerol O-Acyltransferase, EC 2.3.1.20
   Triglyceride + CoA ⇌ Acyl-CoA + 1,2-Diacyl-sn-glycerol  (cytosol)
   Genes: scx:AS200_39305

5. UDPglucose:1,2-diacylglycerol 3-D-glucosyltransferase, EC 2.4.1.157, 2.4.1.336
   UDP-glucose + 1,2-Diacyl-sn-glycerol ⇌ Glcbeta1->3acyl2Gro + UDP  (cytosol)
   Genes: mbf:BHV42_03375

6. Glycerol:Nad+ 2-Oxidoreductase, EC 1.1.1.6
   NAD + Glycerol ⇌ NADH + H+ + Glycerone  (cytosol)
   Genes: sag:SAG0333 or sagn:W903_1952

7. ATP:glycerone phosphotransferase, EC 2.7.1.29
   ATP + Glycerone ⇌ ADP + H+ + Glycerone-phosphate  (cytosol)
   Genes: llm:llmg_0255

8. Sn-Glycerol-3-Phosphate Phosphohydrolase, EC 3.1.3.21
   Glycerol-3-phosphate + H2O → Glycerol + Phosphate  (cytosol)
   Genes: bcl:ABC0854

9. ATP:glycerol 3-phosphotransferase, EC 2.7.1.30
   ATP + Glycerol ⇌ ADP + H+ + Glycerol-3-phosphate  (cytosol)
   Genes: sag:SAG0273